Pathway: Propanoate metabolism - Sphingomonas sp. M1-B02
KEGG pathway spmb00640
Organism: Sphingomonas sp. M1-B02 (Prokaryotes > Bacteria > Alphaproteobacteria > Sphingomonas)
Projected from a reference pathway through KEGG orthologs, so not all of it need apply to this organism.
Only part of this genome's gene assignments is listed here.
Class: Metabolism > Carbohydrate metabolism

## Propanoyl-CoA metabolism, propanoyl-CoA => succinyl-CoA (module M00741, partly present)
Step 1: Propanoyl-CoA => (S)-Methylmalonyl-CoA. ATP + Propanoyl-CoA + HCO3- <=> ADP + Orthophosphate + (S)-Methylmalonyl-CoA (R01859, EC 6.4.1.3). Catalysed by propionyl-CoA carboxylase beta subunit: OKW87_04175.
Step 2: (S)-Methylmalonyl-CoA <=> (R)-Methylmalonyl-CoA. (R)-Methylmalonyl-CoA <=> (S)-Methylmalonyl-CoA (R02765, EC 5.1.99.1). Catalysed by methylmalonyl-CoA/ethylmalonyl-CoA epimerase: mce (OKW87_04165).
Step 3: (R)-Methylmalonyl-CoA <=> Succinyl-CoA (R00833, EC 5.4.99.2). Catalysed by methylmalonyl-CoA mutase: scpA (OKW87_04155).

## Further reactions
(Z)-But-2-ene-1,2,3-tricarboxylate <=> (2S,3R)-3-Hydroxybutane-1,2,3-tricarboxylate. (2S,3R)-3-Hydroxybutane-1,2,3-tricarboxylate <=> (Z)-But-2-ene-1,2,3-tricarboxylate + H2O (R04425, EC 4.2.1.99). Catalysed by aconitate hydratase A / 2-methylisocitrate dehydratase: acnA (OKW87_15180).
(2S,3R)-3-Hydroxybutane-1,2,3-tricarboxylate <=> Succinate. (2S,3R)-3-Hydroxybutane-1,2,3-tricarboxylate <=> Pyruvate + Succinate (R00409, EC 4.1.3.30). Catalysed by isocitrate/methylisocitrate lyase: aceA (OKW87_15130).
Propanoyl-CoA <=> Propionyladenylate. Propionyladenylate + CoA <=> AMP + Propanoyl-CoA (R00926, EC 6.2.1.1). Catalysed by acetyl-CoA synthetase: acs (OKW87_14510).
Propionyladenylate <=> Propanoate. ATP + Propanoate <=> Diphosphate + Propionyladenylate (R01354, EC 6.2.1.1). Catalysed by acetyl-CoA synthetase: acs.
Enzyme N6-(dihydrolipoyl)lysine => Enzyme N6-(lipoyl)lysine. Enzyme N6-(dihydrolipoyl)lysine + NAD+ <=> Enzyme N6-(lipoyl)lysine + NADH + H+ (R07618, EC 1.8.1.4). Catalysed by dihydrolipoyl dehydrogenase: lpdA (OKW87_07040), lpdA (OKW87_14350).
Acetyl-CoA => Malonyl-CoA. ATP + Acetyl-CoA + HCO3- <=> ADP + Orthophosphate + Malonyl-CoA (R00742, EC 6.4.1.2). Catalysed by acetyl-CoA carboxylase, biotin carboxylase subunit: accC (OKW87_16825); acetyl-CoA carboxylase carboxyl transferase subunit beta: accD (OKW87_03440); acetyl-CoA carboxylase biotin carboxyl carrier protein: accB (OKW87_16830).
Succinate <=> Succinyl-CoA. ATP + Succinate + CoA <=> ADP + Orthophosphate + Succinyl-CoA (R00405, EC 6.2.1.5). Catalysed by succinyl-CoA synthetase alpha subunit: sucD (OKW87_14375); succinyl-CoA synthetase beta subunit: sucC (OKW87_12085).
